Phenylobacterium-zucineum (paromita98/RECONSTRUCTION-OF-GENOME-SCALE-METABOLIC-MODEL): di-myo-inositol phosphate biosynthesis
Organism: Phenylobacterium zucineum
4 reactions and 1 gene.

1. 1D-myo-inositol-3-phosphate lyase (isomerizing) (rxn05072_c0), EC 5.5.1.4
   D-glucose-6-phosphate <=> Inositol 3-phosphate  (cytosol)
   Genes: NC_011144_1_2343331_2344407

2. 1D-myo-inositol-3-phosphate lyase (isomerizing) (rxn15668_c0), EC 5.5.1.4
   6-O-phosphonato-alpha-D-glucopyranose <=> Inositol 3-phosphate  (cytosol)
   Genes: NC_011144_1_2343331_2344407

3. 1D-myo-inositol-3-phosphate lyase (isomerizing) (rxn15669_c0), EC 5.5.1.4
   beta-D-Glucose 6-phosphate <=> Inositol 3-phosphate  (cytosol)
   Genes: NC_011144_1_2343331_2344407

4. myo-Inositol Synthesis (rxn33927_c0), EC 5.5.1.4
   H2O + D-glucose-6-phosphate => Phosphate + L-Inositol  (cytosol)
   Genes: NC_011144_1_2343331_2344407